bin_197 (David-Lee86/min-com-choc): L-arginine biosynthesis II (acetyl cycle)
Organism: an organism or community that the file does not name
9 reactions and 14 genes.

1. Carbon-dioxide:L-glutamine amido-ligase (ADP-forming,
   2 ATP + L-glutamine + hydrogencarbonate + H2O => L-glutamate + carbamoyl phosphate + 2 ADP + phosphate + 2 H+  (cytosol)
   Genes: (bin_197_contig2_31332_31856_+) or (bin_197_contig7_165687_165923_-) or (bin_197_contig7_166575_167669_-) or (bin_197_contig2_30790_31263_+) or (bin_197_contig7_163408_165624_-) or (bin_197_contig7_165980_166582_-) or (bin_197_contig2_31849_34911_+)

2. Carbamoyl-phosphate:L-ornithine carbamoyltransferase
   L-ornithine + carbamoyl phosphate <=> H+ + L-citrulline + phosphate  (cytosol)
   Genes: bin_197_contig2_25314_26306_-

3. L-Citrulline:L-aspartate ligase (AMP-forming)
   L-aspartate + L-citrulline + ATP => H+ + L-arginino-succinate + diphosphate + AMP  (cytosol)
   Genes: bin_197_contig5_167723_168958_+

4. N-(L-Argininosuccinate) arginie-lyase
   L-arginino-succinate => L-arginine + fumarate  (cytosol)
   Genes: bin_197_contig5_168958_170361_+

5. Acetyl-CoA:L-glutamate N-acetyltransferase
   L-glutamate + acetyl-CoA => H+ + N-acetyl-L-glutamate + CoA  (cytosol)
   Genes: bin_197_contig2_28257_29471_-

6. ATP:N-acetyl-L-glutamate 5-phosphotransferase
   N-acetyl-L-glutamate + ATP => N-acetylglutamyl-phosphate + ADP  (cytosol)
   Genes: bin_197_contig2_27495_28241_-

7. N-Acetyl-L-glutamate-5-semialdehyde:NADP+ 5-oxidoreductase
   H+ + N-acetylglutamyl-phosphate + NADPH => N-acetyl-L-glutamate 5-semialdehyde + NADP+ + phosphate  (cytosol)
   Genes: bin_197_contig2_29496_30521_-

8. N2-Acetyl-L-ornithine:2-oxoglutarate aminotransferase
   N-acetyl-L-ornithine + 2-oxoglutarate <=> L-glutamate + N-acetyl-L-glutamate 5-semialdehyde  (cytosol)
   Genes: bin_197_contig2_26329_27498_-

9. N2-Acetyl-L-ornithine:L-glutamate N-acetyltransferase
   L-glutamate + N-acetyl-L-ornithine => N-acetyl-L-glutamate + L-ornithine  (cytosol)
   Genes: bin_197_contig2_28257_29471_-

Genes: bin_197_contig2_31332_31856_+, bin_197_contig7_165687_165923_-, bin_197_contig7_166575_167669_-, bin_197_contig2_30790_31263_+, bin_197_contig7_163408_165624_-, bin_197_contig7_165980_166582_-, bin_197_contig2_31849_34911_+, bin_197_contig2_25314_26306_-, bin_197_contig5_168958_170361_+, bin_197_contig5_167723_168958_+, bin_197_contig2_29496_30521_-, bin_197_contig2_28257_29471_-, bin_197_contig2_27495_28241_-, bin_197_contig2_26329_27498_-